One subsystem of Genome-scale metabolic model for hepatocytes, iHepatocytes2322 (SysBioChalmers/EnzymeConstrained_humanModels), a genome-scale metabolic model of Homo sapiens: 10 reactions and 18 genes.

reaction | equation | compartment | EC | gene rule | PMID
HMR_3164 | crotonyl-CoA_C25H40N7O17P3S + H2O_H2O -> (S)-3-hydroxybutyryl-CoA_C25H42N7O18P3S | mitochondrion | 4.2.1.17 | (HADHA) or (ECHS1) | -
HMR_3166 | (S)-3-hydroxybutyryl-CoA_C25H42N7O18P3S + NAD+_C21H28N7O14P2 -> acetoacetyl-CoA_C25H40N7O18P3S + H+_H + NADH_C21H29N7O14P2 | mitochondrion | 1.1.1.35, 1.1.1.211 | (HSD17B10) or (HADHA) or (HADH) | -
HMR_3885 | acetoacetyl-CoA_C25H40N7O18P3S + CoA_C21H36N7O16P3S <-> 2 acetyl-CoA_C23H38N7O17P3S | mitochondrion | 2.3.1.9 | ACAT1 | -
HMR_4250 | 2-amino-3-carboxymuconate semialdehyde_C7H7NO5 -> H2O_H2O + quinolinate_C7H5NO4 | cytosol | - | - | -
HMR_8091 | 3-hydroxy-L-kynurenine_C10H12N2O4 -> 3-hydroxykynurenamine_C9H12N2O2 + CO2_CO2 | cytosol | 4.1.1.28 | DDC | -
HMR_8092 | 3-hydroxykynurenamine_C9H12N2O2 + O2_O2 -> 4,8-dihydroxyquinoline_C9H7NO2 + H2O2_H2O2 + NH3_NH3 | cytosol | 1.4.3.4 | (MAOB) or (MAOA) | -
HMR_8563 | H2O_H2O + indole-3-acetaldehyde_C10H9NO + NAD+_C21H28N7O14P2 -> H+_H + indoleacetate_C10H9NO2 + NADH_C21H29N7O14P2 | mitochondrion | 1.2.1.4, 1.2.1.5 | (ALDH2) or (ALDH1B1) or (ALDH7A1) | -
HMR_8564 | AKG_C5H6O5 + kynurenine_C10H12N2O3 -> 4-(2-aminophenyl)-2,4-dioxobutanoate_C10H9NO4 + glutamate_C5H9NO4 | cytosol | 2.6.1.7 | (AADAT) or (KYAT3) or (KYAT1) | -
HMR_8565 | 4-(2-aminophenyl)-2,4-dioxobutanoate_C10H9NO4 -> 4-hydroxy-2-quinolinecarboxylic acid_C10H7NO3 + H2O_H2O | cytosol | - | - | -
HMR_8566 | H+_H + melatonin_C13H16N2O2 + NADPH_C21H30N7O17P3 + O2_O2 -> 6-hydroxymelatonin_C13H16N2O3 + H2O_H2O + NADP+_C21H29N7O17P3 | cytosol | 1.14.14.1 | (CYP1B1) or (CYP1A1) or (CYP1A2) or (CYP2C19) | -

Subsystem: Tryptophan metabolism